AGORA2 Bacillus cereus BMG1 7: O-glycan degradation
Organism: Bacillus cereus BMG1 7
5 reactions and 3 genes.

1. GD1b synthase (GD1BS)
   CMP-N-acetyl-beta-neuraminate(2-) + ganglioside GM1 <=> CMP + GD1b + proton  (cytosol)
   Genes: IES_RS05310

2. GD2 synthase (GD2S)
   N-Acetyl-D-galactosaminyl-1,4-beta-N-acetylneuraminyl-2,3-alpha-D- galactosyl-1,4-beta-D-glucosylceramide + CMP-N-acetyl-beta-neuraminate(2-) <=> CMP + GD2 + proton  (cytosol)
   Genes: IES_RS05310

3. GQ1 synthase (GQ1S)
   CMP-N-acetyl-beta-neuraminate(2-) + GT1a <=> CMP + GQ1 + proton  (cytosol)
   Genes: IES_RS05310

4. GT1b synthase (GT1BS)
   CMP-N-acetyl-beta-neuraminate(2-) + N-acetylneuraminosyl-D-galactosyl-N-acetyl-D-galactosaminyl-(N-acetylneuraminosyl)-D-galactosyl-D-glucosylceramide dianion <=> CMP + GT1b + proton  (cytosol)
   Genes: IES_RS05310

5. Sialidase, Cytosol (Neu2) (NEU23)
   GT1b + Water => N-acetylneuraminate + GD1b  (cytosol)
   Genes: IES_RS14695 or IES_RS07515
   MetaNetX MNXR85310